Terpenoid backbone biosynthesis in Limosilactobacillus reuteri
Subsystem of Lactobacillus reuteri strain CECT8605 (Tjmoutinho/Lactobacillus), a genome-scale metabolic model of Limosilactobacillus reuteri. It holds 9 reactions and 8 genes.
The model file names no subsystems; reactions are grouped by the subsystem or pathway that their identifiers have in BiGG, VMH, KEGG or MetaCyc, so a group may be only a fragment of its pathway.

- ATP + Mevalonic acid ⇌ ADP + H+ + 5-phosphomevalonate in the cytosol. ATP:(R)-mevalonate 5-phosphotransferase (EC 2.7.1.36), encoded by 1598_._288_._peg_._995 or 1598_._288_._peg_._988.
- ATP + H+ + 5-phosphomevalonate ⇌ ADP + 5-diphosphomevalonate in the cytosol. ATP:(R)-5-phosphomevalonate phosphotransferase (EC 2.7.4.2), encoded by 1598_._288_._peg_._993.
- ATP + 5-diphosphomevalonate → ADP + Phosphate + CO2 + Isopentenyldiphosphate in the cytosol. ATP:(R)-5-diphosphomevalonate carboxy-lyase (adding ATP; isopentenyl-diphosphate-forming) (EC 4.1.1.33), encoded by 1598_._288_._peg_._994.
- Isopentenyldiphosphate ⇌ DMAPP in the cytosol. Isopentenyl-diphosphate delta3-delta2-isomerase (EC 5.3.3.2), encoded by 1598_._288_._peg_._992.
- Isopentenyldiphosphate + DMAPP → PPi + H+ + Geranyldiphosphate in the cytosol. Dimethylallyl-diphosphate:isopentenyl-diphosphate (EC 2.5.1.1), encoded by 1598_._288_._peg_._1261.
- Isopentenyldiphosphate + Geranyldiphosphate → PPi + H+ + Farnesyldiphosphate in the cytosol. Geranyl-diphosphate:isopentenyl-diphosphate geranyltrans-transferase (EC 2.5.1.10), encoded by 1598_._288_._peg_._1261 or 1598_._288_._peg_._1261.
- 8 Isopentenyldiphosphate + Farnesyldiphosphate ⇌ 8 PPi + 8 H+ + Bactoprenyl diphosphate in the cytosol. Undecaprenyl diphosphate synthase (EC 2.5.1.31), encoded by 1598_._288_._peg_._811.
- 3 Isopentenyldiphosphate + Farnesyldiphosphate → 3 PPi + 3 H+ + all-trans-Hexaprenyl diphosphate in the cytosol. (2E,6E)-farnesyl-diphosphate:isopentenyl-diphosphate farnesyltranstransferase (adding 3 isopentenyl units) (EC 2.5.1.83), no gene assigned.
- 2 NAD + CoA + Mevalonic acid ⇌ 2 NADH + 2 H+ + HMG-CoA in the cytosol. (R)-Mevalonate:NAD+ oxidoreductase (CoA-acetylating) (EC 1.1.1.88), encoded by 1598_._288_._peg_._272.